One subsystem of AGORA2 Escherichia coli O7 K1 str CE10, a genome-scale metabolic model of Escherichia coli O7 K1 str CE10, version 2.01: 20 reactions and 15 genes.

- Maltose + maltotriose => D-glucose + Maltotetraose in the cytosol. Amylomaltase (maltotriose) (EC 2.4.1.25), encoded by CE10_RS20355.
- Maltose + phosphate <=> beta D-Glucose 1-phosphate + D-glucose in the cytosol. Maltose phosphorylase (EC 2.4.1.8), encoded by CE10_RS08170 and CE10_RS08170.
- phosphate + Trehalose <=> beta D-Glucose 1-phosphate + D-glucose in the cytosol. alpha,alpha-Trehalose:orthophosphate beta-D-glucosyltransferase (EC 2.4.1.64), encoded by CE10_RS08170 and CE10_RS08170.
- Maltose + Maltotetraose => D-glucose + maltopentaose in the cytosol. Amylomaltase (maltotetraose) (EC 2.4.1.25), encoded by CE10_RS20355.
- Maltose + maltopentaose => D-glucose + Maltohexaose in the cytosol. Amylomaltase (maltopentaose) (EC 2.4.1.25), encoded by CE10_RS20355.
- Maltose + Maltohexaose => D-glucose + maltoheptaose in the cytosol. Amylomaltase (maltohexaose) (EC 2.4.1.25), encoded by CE10_RS20355.
- maltoheptaose + phosphate <=> D-Glucose 1-phosphate + Maltohexaose in the cytosol. Maltodextrin phosphorylase (maltoheptaose) (EC 2.4.1.1), encoded by CE10_RS20360.
- maltopentaose + phosphate <=> D-Glucose 1-phosphate + Maltotetraose in the cytosol. Maltodextrin phosphorylase (maltopentaose) (EC 2.4.1.1), encoded by CE10_RS20360.
- Maltohexaose + phosphate <=> D-Glucose 1-phosphate + maltopentaose in the cytosol. Maltodextrin phosphorylase (maltohexaose) (EC 2.4.1.1), encoded by CE10_RS20360.
- cellobiose + H2O <=> 2 beta D-glucose in the cytosol. 1,4-beta-D-Glucan glucohydrolase, reversible (EC 3.2.1.21), encoded by CE10_RS13035.
- ADP alpha-D-glucoside(2-) => ADP + Glycogen + H+ in the cytosol. glycogen synthase (ADPGlc) (EC 2.4.1.21), encoded by CE10_RS20425.
- Glycogen + phosphate => D-Glucose 1-phosphate in the cytosol. glycogen phosphorylase, encoded by CE10_RS20360 or CE10_RS20420.
- H2O + Maltose => 2 D-glucose in the cytosol. Alpha-Glucosidase (EC 3.2.1.20), encoded by CE10_RS01915.
- H2O + Maltose 6-phosphate => D-Glucose 6-phosphate + D-glucose in the cytosol. maltose-6-phosphate hydrolase (EC 3.2.1.122), encoded by CE10_RS22320.
- D-Glucose 6-phosphate + UDPglucose => H+ + alpha,alpha-Trehalose 6-phosphate + UDP in the cytosol. alpha,alpha-trehalose-phosphate synthase (UDP-forming) (EC 2.4.1.15), encoded by CE10_RS11330.
- H2O + alpha,alpha-Trehalose 6-phosphate => D-Glucose 6-phosphate + D-glucose in the cytosol. trehalose-6-phosphate hydrolase (EC 3.2.1.93), encoded by CE10_RS25670.
- H2O + alpha,alpha-Trehalose 6-phosphate => phosphate + Trehalose in the cytosol. trehalose-phosphatase (EC 3.1.3.12), encoded by CE10_RS11335.
- H2O + Trehalose => 2 D-glucose in the cytosol. Alpha, Alpha-Trehalase (EC 3.2.1.28), encoded by CE10_RS07185 or CE10_RS20985.
- Acetyl-CoA + Maltose <=> Acetyl-maltose + CoA in the cytosol. maltose O-acetyltransferase (EC 2.3.1.79), encoded by CE10_RS02240.
- H2O + UDPglucose => D-Glucose 1-phosphate + 2 H+ + UMP in the cytosol. UDPglucose Pyrophosphohydrolase (EC 3.6.1.45, 3.6.1.8, 3.6.1.9), encoded by CE10_RS02350.

Genes: CE10_RS20355, CE10_RS13035, CE10_RS20360, CE10_RS20420, CE10_RS20425, CE10_RS01915, CE10_RS22320, CE10_RS02240, CE10_RS08170, CE10_RS25670, CE10_RS11335, CE10_RS11330, CE10_RS07185, CE10_RS20985, CE10_RS02350

Subsystem: Starch and sucrose metabolism